HOT1A3_RAST_annotation_nogap_model_SEED_model (wosnat/HOT1A3-model): Pyruvate metabolism
Organism: an organism or community that the file does not name
10 reactions and 14 genes.
The model file names no subsystems; reactions are grouped by the subsystem or pathway that their identifiers have in BiGG, VMH, KEGG or MetaCyc, so a group may be only a fragment of its pathway.

reaction | equation | compartment | EC | gene rule | PMID
phosphate oxaloacetate carboxy lyase adding phosphatephosphoenolpyruvate forming | Phosphate + Oxaloacetate + H+ ⇌ H2O + CO2 + Phosphoenolpyruvate | cytosol_0 | 4.1.1.31 | ACZ81_RS16725 | -
acetyl CoA glyoxylate C acetyltransferase thioester hydrolysing carboxymethyl forming | H2O + Acetyl-CoA + Glyoxalate → CoA + H+ + L-Malate | cytosol_0 | 2.3.3.9, 4.1.3.2 | ACZ81_RS13695 | -
S malate NAD plus oxidoreductase decarboxylating | NAD + L-Malate → NADH + CO2 + Pyruvate | cytosol_0 | 1.1.1.38, 1.1.1.39 | ACZ81_RS01995 | -
ATP:pyruvate,water phosphotransferase | H2O + ATP + Pyruvate → Phosphate + AMP + Phosphoenolpyruvate + 3 H+ | cytosol_0 | 2.7.9.2 | ACZ81_RS09130 | -
Lactate NAD plus oxidoreductase | NAD + D-Lactate ⇌ NADH + Pyruvate + H+ | cytosol_0 | 1.1.1.28 | ACZ81_RS09935 or ACZ81_RS12895 or ACZ81_RS16060 | -
Lactate ferricytochrome c 2 oxidoreductase | 2 Cytochrome c3+ + D-Lactate ⇌ Pyruvate + 2 H+ + 2 Cytochrome c2+ | cytosol_0 | 1.1.2.4 | ACZ81_RS12895 or ACZ81_RS09935 or ACZ81_RS16060 | -
(S)-Lactate:ferricytochrome-c 2-oxidoreductase | 2 Cytochrome c3+ + L-Lactate ⇌ Pyruvate + 2 H+ + 2 Cytochrome c2+ | cytosol_0 | 1.1.2.3 | ACZ81_RS17970 or ACZ81_RS16055 | -
(S)-Malate:NADP+ oxidoreductase(oxaloacetate-decarboxylating) | NADP + L-Malate → NADPH + CO2 + Pyruvate | cytosol_0 | 1.1.1.40 | ACZ81_RS17700 | -
S Lactoylglutathione hydrolase | H2O + (R)-S-Lactoylglutathione → GSH + H+ + D-Lactate | cytosol_0 | 3.1.2.6 | ACZ81_RS12140 | -
S Lactoylglutathione methylglyoxal lyase isomerizing | (R)-S-Lactoylglutathione ⇌ GSH + 2-Oxopropanal | cytosol_0 | 4.4.1.5 | ACZ81_RS05945 or ACZ81_RS14165 or ACZ81_RS12375 | -